De Novo Triacylglycerol Biosynthesis TG(19:0/21:0/a-17:0) (SMP0105231, PW106272)

Organism: Rattus norvegicus
Category: Metabolic

Summary:
A triglyceride (TG, triacylglycerol, TAG, or triacylglyceride) is an ester derived from glycerol and three fatty acids. Triglycerides are the main constituents of body fat in humans and other animals, as well as vegetable fat. They are also present in the blood to enable the bidirectional transference of adipose fat and blood glucose from the liver, and are a major component of human skin oils (Wikipedia). De novo biosynthesis of triglycerides is also known as the phosphatidic acid pathway, and it is mainly associated with the liver and adipose tissue. All membrane-localized enzymes are coloured dark green in the image. First, dihydroxyacetone phosphate (or glycerone phosphate) from glycolysis is used by the cytosolic enzyme glycerol-3-phosphate dehydrogenase [NAD(+)] to synthesize sn-glycerol 3-phosphate. Second, the mitochondrial outer membrane enzyme glycerol-3-phosphate acyltransferase esterifies an acyl-group to the sn-1 position of sn-glycerol 3-phosphate to form 1-acyl-sn-glycerol 3-phosphate (lysophosphatidic acid or LPA). The next three steps are localized to the endoplasmic reticulum membrane. The enzyme 1-acyl-sn-glycerol-3-phosphate acyltransferase converts LPA into phosphatidic acid (1,2-diacyl-sn-glycerol 3-phosphate) by esterifying an acyl-group to the sn-2 position of the glycerol backbone. Next, magnesium-dependent phosphatidate phosphatase catalyzes the conversion of phosphatidic acid into diacylglycerol. Last, the enzyme diacylglycerol O-acyltransferase synthesizes triacylglycerol from diacylglycerol and a fatty acyl-CoA.

Reactions and transport:
1. NADH + Dihydroxyacetone phosphate + Hydrogen Ion => NAD + Glycerol 3-phosphate; catalysed by Glycerol-3-phosphate dehydrogenase [NAD(+)], cytoplasmic (Gpd1l)
2. Nonadecanoyl-CoA + Glycerol 3-phosphate => Coenzyme A + LPA(19:0/0:0); catalysed by Glycerol-3-phosphate acyltransferase 2, mitochondrial (Gpat2)
3. Transport: LPA(19:0/0:0) [Mitochondrial Outer Membrane] => LPA(19:0/0:0) [Endoplasmic Reticulum Membrane]
4. Heneicosanoyl-CoA + LPA(19:0/0:0) => Coenzyme A + PA(19:0/21:0); catalysed by 1-acylglycerol-3-phosphate O-acyltransferase 1
5. Water + PA(19:0/21:0) => DG(19:0/21:0/0:0) + Phosphate; catalysed by Lipin 2
6. Anteisoheptadecanoyl-CoA + DG(19:0/21:0/0:0) => Coenzyme A + TG(19:0/21:0/a-17:0); catalysed by Diacylglycerol O-acyltransferase (Dgat1)

Linked pathways:
Glycolysis via Dihydroxyacetone phosphate

Proteins:
Glycerol-3-phosphate dehydrogenase [NAD(+)] (Gpd1l, D3ZAP9); Glycerol-3-phosphate acyltransferase 2, mitochondrial (Gpat2, D3ZI76); 1-acylglycerol-3-phosphate O-acyltransferase 1; Lipin 2; Diacylglycerol O-acyltransferase 1 (Dgat1, Q9ERM3)

Metabolites:
Anteisoheptadecanoyl-CoA; Coenzyme A; DG(19:0/21:0/0:0); Dihydroxyacetone phosphate; Glycerol 3-phosphate; Heneicosanoyl-CoA; Hydrogen Ion; LPA(19:0/0:0); NAD; NADH; Nonadecanoyl-CoA; PA(19:0/21:0); Phosphate; TG(19:0/21:0/a-17:0); Water